AGORA2 Escherichia coli STEC H 1 8: Fatty acid oxidation
Organism: Escherichia coli STEC H 1 8
10 reactions and 7 genes.

1. acetyl-CoA C-acyltransferase (butanoyl-CoA) (r), EC 2.3.1.16
   Acetyl-CoA + Butanoyl-CoA ⇌ 3-Oxohexanoyl-CoA + CoA  (cytosol)
   Genes: (ECSTECH18_RS23105 or ECSTECH18_RS18630) or (ECSTECH18_RS18630 or ECSTECH18_RS08365 or ECSTECH18_RS23105)
   MetaNetX MNXR343

2. acetyl-CoA C-acyltransferase (hexanoyl-CoA) (r), EC 2.3.1.16
   Acetyl-CoA + Hexanoyl-CoA (n-C6:0CoA) ⇌ 3-Oxooctanoyl-CoA + CoA  (cytosol)
   Genes: ECSTECH18_RS23105 or ECSTECH18_RS18630
   MetaNetX MNXR344

3. acetyl-CoA C-acyltransferase (octanoyl-CoA) (r), EC 2.3.1.16
   Acetyl-CoA + Octanoyl-CoA (n-C8:0CoA) ⇌ 3-Oxodecanoyl-CoA + CoA  (cytosol)
   Genes: ECSTECH18_RS18630 or ECSTECH18_RS23105
   MetaNetX MNXR345

4. acetyl-CoA C-acyltransferase (decanoyl-CoA) (r), EC 2.3.1.16
   Acetyl-CoA + Decanoyl-CoA (n-C10:0CoA) ⇌ 3-Oxododecanoyl-CoA + CoA  (cytosol)
   Genes: ECSTECH18_RS23105 or ECSTECH18_RS18630
   MetaNetX MNXR346

5. acetyl-CoA C-acyltransferase (dodecanoyl-CoA) (r), EC 2.3.1.16
   Acetyl-CoA + Dodecanoyl-CoA (n-C12:0CoA) ⇌ 3-Oxotetradecanoyl-CoA + CoA  (cytosol)
   Genes: ECSTECH18_RS18630 or ECSTECH18_RS23105
   MetaNetX MNXR347

6. acetyl-CoA C-acyltransferase (tetradecanoyl-CoA) (r), EC 2.3.1.16
   Acetyl-CoA + Tetradecanoyl-CoA (n-C14:0CoA) ⇌ 3-oxopalmitoyl-CoA(4-) + CoA  (cytosol)
   Genes: ECSTECH18_RS23105 or ECSTECH18_RS18630
   MetaNetX MNXR348

7. Acetyl Coenzyme A Acp Transacylase, EC 2.3.1.38
   acyl carrier protein + Acetyl-CoA ⇌ Acetyl-ACP + CoA  (cytosol)
   Genes: ECSTECH18_RS02455 and ECSTECH18_RS02435
   MetaNetX MNXR35617

8. Butyrobetainyl-CoA conversion to crotonobetainyl-CoA
   gamma-butyrobetainyl-CoA + NAD+ ⇌ crotonobetainyl-CoA + H+ + NADH  (cytosol)

9. crotonobetainyl-CoA: carnitine CoA transferase, EC 2.8.3.21
   L-Carnitine + crotonobetainyl-CoA ⇌ L-Carnitinyl-CoA + crotonobetaine  (cytosol)
   Genes: ECSTECH18_RS26590
   MetaNetX MNXR94174

10. Malonyl Coenzyme A-Acp Transacylase, EC 2.3.1.85
   acyl carrier protein + Malonyl-CoA ⇌ CoA + Malonyl-[acyl-carrier protein]  (cytosol)
   Genes: ECSTECH18_RS02450
   MetaNetX MNXR35619